glycine cleavage in Turicimonas muris
Subsystem of YL45 (AGStecher/OMM12-Resource), a genome-scale metabolic model of Turicimonas muris. It holds 7 reactions and 3 genes.

1. pyruvate:NAD+ 2-oxidoreductase (CoA-acetylating), EC 1.8.1.4, 1.6.4.3
   Pyruvate + NAD + CoA -> CO2 + NADH + Acetyl-CoA  (cytosol)
   Genes: QQQ96653_1 or QQQ96654_1
   KEGG R00209; MetaNetX MNXR102425

2. glycine synthase, EC 1.8.1.4, 1.6.4.3
   NAD + Glycine + Tetrahydrofolate -> CO2 + NH3 + NADH + 5-10-Methylenetetrahydrofolate  (cytosol)
   Genes: QQQ96654_1
   KEGG R01221; MetaNetX MNXR100330

3. Dihydrolipoamide:NAD+ oxidoreductase, EC 1.8.1.4, 1.6.4.3
   NAD + Dihydrolipoamide <-> H+ + NADH + Lipoamide  (cytosol)
   Genes: QQQ96654_1
   KEGG R01698; MetaNetX MNXR100066

4. 2-oxoadipate dehydrogenase complex, EC 1.2.4.2
   H+ + NAD + CoA + 2-Oxoadipate -> CO2 + NADH + Glutaryl-CoA  (cytosol)
   Genes: QQQ96652_1 or QQQ96653_1 or QQQ96654_1
   KEGG R01933; MetaNetX MNXR94818

5. dihydrolipoylprotein:NAD+ oxidoreductase, EC 1.8.1.4, 1.6.4.3
   NAD + Dihydrolipolprotein <-> H+ + NADH + Lipoylprotein  (cytosol)
   Genes: QQQ96654_1
   KEGG R03815; MetaNetX MNXR100069

6. 2-Oxoglutarate dehydrogenase complex, EC 1.2.4.2
   NAD + 2-Oxoglutarate + CoA -> CO2 + NADH + Succinyl-CoA  (cytosol)
   Genes: QQQ96652_1 or QQQ96653_1 or QQQ96654_1
   KEGG R08549; MetaNetX MNXR95655

7. enzyme N6-(dihydrolipoyl)lysine:NAD+ oxidoreductase, EC 1.8.1.4, 1.6.4.3
   NAD + Dihydrolipoamide-E <-> H+ + NADH + Enzyme N6-(lipoyl)lysine  (cytosol)
   Genes: QQQ96654_1